AGORA2 Propionibacterium sp 409 HC1: Starch and sucrose metabolism
Organism: Propionibacterium sp 409 HC1
14 reactions and 9 genes.
Reactions are grouped by the subsystem they have in other AGORA2 strains.

reaction | equation | compartment | EC | gene rule | PMID
BGLA: 1,4-beta-D-Glucan glucohydrolase | cellobiose + H2O -> 2 D-glucose | cytoplasm | 3.2.1.21 | HMPREF9947_RS10440 | -
MADGBG: beta-glucosidase (methyl-alpha-D-glucoside) | H2O + alpha-Methyl-D-glucoside <-> D-glucose + methanol | cytoplasm | 3.2.1.21 | HMPREF9947_RS10440 | -
MBDGBG: beta-glucosidase | H2O + beta-Methylglucoside <-> D-glucose + methanol | cytoplasm | 3.2.1.21 | HMPREF9947_RS10440 | -
MLTP4: Maltose phosphorylase | Maltose + phosphate <-> beta D-Glucose 1-phosphate + D-glucose | cytoplasm | 2.4.1.8 | HMPREF9947_RS05965 and HMPREF9947_RS05965 | -
TREGLUDR2: alpha,alpha-Trehalose:orthophosphate beta-D-glucosyltransferase | phosphate + Trehalose <-> beta D-Glucose 1-phosphate + D-glucose | cytoplasm | 2.4.1.64 | HMPREF9947_RS05965 and HMPREF9947_RS05965 | -
GLCP: glycogen phosphorylase | Glycogen + phosphate -> D-Glucose 1-phosphate | cytoplasm | - | HMPREF9947_RS09045 | -
TRE6PS: alpha,alpha-trehalose-phosphate synthase (UDP-forming) | D-Glucose 6-phosphate + UDPglucose -> H+ + alpha,alpha-Trehalose 6-phosphate + UDP | cytoplasm | 2.4.1.15 | HMPREF9947_RS04015 | -
TRE6PP: trehalose-phosphatase | H2O + alpha,alpha-Trehalose 6-phosphate -> phosphate + Trehalose | cytoplasm | 3.1.3.12 | HMPREF9947_RS10770 | -
MTI: maltose trehalose isomerase | Trehalose <-> Maltose | cytoplasm | 5.4.99.16 | HMPREF9947_RS05990 | -
AMALT1: Amylomaltase (maltotriose) | Maltose + maltotriose -> D-glucose + Maltotetraose | cytoplasm | 2.4.1.25 | HMPREF9947_RS03230 | -
AMALT2: Amylomaltase (maltotetraose) | Maltose + Maltotetraose -> D-glucose + maltopentaose | cytoplasm | 2.4.1.25 | HMPREF9947_RS03230 | -
AMALT3: Amylomaltase (maltopentaose) | Maltose + maltopentaose -> D-glucose + Maltohexaose | cytoplasm | 2.4.1.25 | HMPREF9947_RS03230 | -
AMALT4: Amylomaltase (maltohexaose) | Maltose + Maltohexaose -> D-glucose + maltoheptaose | cytoplasm | 2.4.1.25 | HMPREF9947_RS03230 | -
MALT: Alpha-Glucosidase | H2O + Maltose -> 2 D-glucose | cytoplasm | 3.2.1.20 | HMPREF9947_RS08385 or HMPREF9947_RS06395 | -

Genes: HMPREF9947_RS03230, HMPREF9947_RS10440, HMPREF9947_RS09045, HMPREF9947_RS08385, HMPREF9947_RS06395, HMPREF9947_RS05965, HMPREF9947_RS05990, HMPREF9947_RS10770, HMPREF9947_RS04015